Histidine metabolism - Yersinia enterocolitica WA
KEGG pathway yew00340
Organism: Yersinia enterocolitica WA (Prokaryotes > Bacteria > Enterobacteria > Yersinia)
The steps and any description are KEGG's general ones. This genome's genes are matched to them by orthology.
Class: Metabolism > Amino acid metabolism

Histidine biosynthesis, PRPP => histidine (module M00026, complete in this genome)
Step 1: 5-Phospho-alpha-D-ribose 1-diphosphate <=> 1-(5-Phospho-D-ribosyl)-ATP. 1-(5-Phospho-D-ribosyl)-ATP + Diphosphate <=> ATP + 5-Phospho-alpha-D-ribose 1-diphosphate (R01071, EC 2.4.2.17). Catalysed by ATP phosphoribosyltransferase: hisG (CH47_2116).
Step 2: 1-(5-Phospho-D-ribosyl)-ATP => Phosphoribosyl-AMP. 1-(5-Phospho-D-ribosyl)-ATP + H2O <=> Phosphoribosyl-AMP + Diphosphate (R04035, EC 3.6.1.31). Catalysed by phosphoribosyl-AMP cyclohydrolase / phosphoribosyl-ATP pyrophosphohydrolase: hisE (CH47_2123).
Step 3: Phosphoribosyl-AMP => 5-(5-Phospho-D-ribosylaminoformimino)-1-(5-phosphoribosyl)-imidazole-4-carboxamide. Phosphoribosyl-AMP + H2O <=> 5-(5-Phospho-D-ribosylaminoformimino)-1-(5-phosphoribosyl)-imidazole-4-carboxamide (R04037, EC 3.5.4.19). Catalysed by phosphoribosyl-AMP cyclohydrolase / phosphoribosyl-ATP pyrophosphohydrolase: hisE.
Step 4: 5-(5-Phospho-D-ribosylaminoformimino)-1-(5-phosphoribosyl)-imidazole-4-carboxamide <=> N-(5'-Phospho-D-1'-ribulosylformimino)-5-amino-1-(5''-phospho-D-ribosyl)-4-imidazolecarboxamide (R04640, EC 5.3.1.16). Catalysed by phosphoribosylformimino-5-aminoimidazole carboxamide ribotide isomerase: hisA (CH47_2121).
Step 5: N-(5'-Phospho-D-1'-ribulosylformimino)-5-amino-1-(5''-phospho-D-ribosyl)-4-imidazolecarboxamide => D-erythro-1-(Imidazol-4-yl)glycerol 3-phosphate. N-(5'-Phospho-D-1'-ribulosylformimino)-5-amino-1-(5''-phospho-D-ribosyl)-4-imidazolecarboxamide + L-Glutamine <=> D-erythro-1-(Imidazol-4-yl)glycerol 3-phosphate + 1-(5'-Phosphoribosyl)-5-amino-4-imidazolecarboxamide + L-Glutamate (R04558, EC 4.3.2.10). Catalysed by imidazole glycerol-phosphate synthase subunit HisF: hisF (CH47_2122); imidazole glycerol-phosphate synthase subunit HisH: hisH (CH47_2120).
Step 6: D-erythro-1-(Imidazol-4-yl)glycerol 3-phosphate => 3-(Imidazol-4-yl)-2-oxopropyl phosphate. D-erythro-1-(Imidazol-4-yl)glycerol 3-phosphate <=> 3-(Imidazol-4-yl)-2-oxopropyl phosphate + H2O (R03457, EC 4.2.1.19). Catalysed by imidazoleglycerol-phosphate dehydratase / histidinol-phosphatase: hisB (CH47_2119).
Step 7: 3-(Imidazol-4-yl)-2-oxopropyl phosphate <=> L-Histidinol phosphate. L-Histidinol phosphate + 2-Oxoglutarate <=> 3-(Imidazol-4-yl)-2-oxopropyl phosphate + L-Glutamate (R03243, EC 2.6.1.9). Catalysed by histidinol-phosphate aminotransferase: hisC (CH47_2118), CH47_2689.
Step 8: L-Histidinol phosphate => L-Histidinol. L-Histidinol phosphate + H2O <=> L-Histidinol + Orthophosphate (R03013, EC 3.1.3.15). Catalysed by imidazoleglycerol-phosphate dehydratase / histidinol-phosphatase: hisB; histidinol-phosphatase: CH47_881.
Step 9: L-Histidinol => L-Histidinal. L-Histidinol + NAD+ <=> L-Histidinal + NADH + H+ (R03012, EC 1.1.1.23). Catalysed by histidinol dehydrogenase: hisD (CH47_2117).
Step 10: L-Histidinal => L-Histidine. L-Histidinal + H2O + NAD+ <=> L-Histidine + NADH + H+ (R01163, EC 1.1.1.23). Catalysed by histidinol dehydrogenase: hisD.

Histidine degradation, histidine => N-formiminoglutamate => glutamate (module M00045, complete in this genome)
Step 1: L-Histidine => Urocanate. L-Histidine <=> Urocanate + Ammonia (R01168, EC 4.3.1.3). Catalysed by histidine ammonia-lyase: hutH (CH47_3635).
Step 2: Urocanate => 4-Imidazolone-5-propanoate. 4-Imidazolone-5-propanoate <=> Urocanate + H2O (R02914, EC 4.2.1.49). Catalysed by urocanate hydratase: hutU (CH47_3634).
Step 3: 4-Imidazolone-5-propanoate => N-Formimino-L-glutamate. 4-Imidazolone-5-propanoate + H2O <=> N-Formimino-L-glutamate (R02288, EC 3.5.2.7). Catalysed by imidazolonepropionase: hutI (CH47_1810).
Step 4: N-Formimino-L-glutamate => N-Formyl-L-glutamate. N-Formimino-L-glutamate + H2O <=> N-Formyl-L-glutamate + Ammonia (R02286, EC 3.5.3.13). Catalysed by formimidoylglutamate deiminase: hutF (CH47_1808).
Step 5: N-Formyl-L-glutamate => L-Glutamate. N-Formyl-L-glutamate + H2O <=> Formate + L-Glutamate (R00525, EC 3.5.1.68). Catalysed by N-formylglutamate deformylase: hutG (CH47_1811).

Further reactions
L-Glutamate + L-Cysteine => gamma-L-Glutamyl-L-cysteine. ATP + L-Glutamate + L-Cysteine <=> ADP + Orthophosphate + gamma-L-Glutamyl-L-cysteine (R00894, EC 6.3.2.2). Catalysed by glutamate---cysteine ligase: gshA (CH47_2647).

Modules complete in this genome
Histidine biosynthesis, PRPP => histidine (M00026)
Histidine degradation, histidine => N-formiminoglutamate => glutamate (M00045)
